A KEGG organism pathway
Organism: Agrobacterium sp. CGMCC 11546 (Prokaryotes > Bacteria > Alphaproteobacteria > Agrobacterium)
Projected from a reference pathway through KEGG orthologs, so not all of it need apply to this organism.
Only part of this genome's gene assignments is listed here.

## Reaction sequence 1 (genes listed for only part of it)
1) AMP => IMP. Reaction R00181.
2) IMP => Inosine. IMP + H2O <=> Inosine + Orthophosphate (R01126, EC 3.1.3.5). Catalysed by 5'/3'-nucleotidase: surE (GSF67_07510).
3) From the substrate of step 1: AMP => Adenosine. AMP + H2O <=> Adenosine + Orthophosphate (R00183, EC 3.1.3.5). Catalysed by 5'/3'-nucleotidase: surE.
4) Adenosine => Inosine. Adenosine + H2O <=> Inosine + Ammonia (R01560, EC 3.5.4.4). Catalysed by adenosine deaminase: GSF67_14480; purine-nucleoside/S-methyl-5'-thioadenosine phosphorylase / adenosine deaminase: pgeF (GSF67_10565).
5) Inosine <=> Hypoxanthine. Inosine + Orthophosphate <=> Hypoxanthine + alpha-D-Ribose 1-phosphate (R01863, EC 2.4.2.1). Catalysed by purine-nucleoside/S-methyl-5'-thioadenosine phosphorylase / adenosine deaminase: pgeF.
6) Hypoxanthine => Xanthine. Hypoxanthine + NAD+ + H2O <=> Xanthine + NADH + H+ (R01768, EC 1.17.1.4). Catalysed by xanthine dehydrogenase YagS FAD-binding subunit: GSF67_24520.
7) Xanthine => Urate. Xanthine + NAD+ + H2O <=> Urate + NADH + H+ (R02103, EC 1.17.1.4). Catalysed by xanthine dehydrogenase YagS FAD-binding subunit: GSF67_24520.

## Reaction sequence 2
1) GMP => Guanosine. GMP + H2O <=> Guanosine + Orthophosphate (R01227, EC 3.1.3.5). Catalysed by 5'/3'-nucleotidase: surE.
2) Guanosine <=> Guanine. Guanosine + Orthophosphate <=> Guanine + alpha-D-Ribose 1-phosphate (R02147, EC 2.4.2.1). Catalysed by purine-nucleoside/S-methyl-5'-thioadenosine phosphorylase / adenosine deaminase: pgeF.
3) Guanine => Xanthine. Guanine + H2O <=> Xanthine + Ammonia (R01676, EC 3.5.4.3). Catalysed by guanine deaminase: guaD (GSF67_11070).
4) Xanthine => Urate. Reaction R02103 (GSF67_24520), as in step 7 of reaction sequence 1.

## Further reactions
- 5-Phosphoribosylamine => 5'-Phosphoribosylglycinamide. ATP + 5-Phosphoribosylamine + Glycine <=> ADP + Orthophosphate + 5'-Phosphoribosylglycinamide (R04144, EC 6.3.4.13). Catalysed by phosphoribosylamine---glycine ligase: purD (GSF67_01850).
- 5'-Phosphoribosyl-N-formylglycinamide => 2-(Formamido)-N1-(5'-phosphoribosyl)acetamidine. ATP + 5'-Phosphoribosyl-N-formylglycinamide + L-Glutamine + H2O <=> ADP + Orthophosphate + 2-(Formamido)-N1-(5'-phosphoribosyl)acetamidine + L-Glutamate (R04463, EC 6.3.5.3). Catalysed by phosphoribosylformylglycinamidine synthase subunit PurS: purS (GSF67_08680); phosphoribosylformylglycinamidine synthase subunit PurQ / glutaminase: purQ (GSF67_08685); phosphoribosylformylglycinamidine synthase subunit PurL: purL (GSF67_08710).
- 5-Carboxyamino-1-(5-phospho-D-ribosyl)imidazole <=> 1-(5-Phospho-D-ribosyl)-5-amino-4-imidazolecarboxylate (R07405, EC 5.4.99.18). Catalysed by 5-(carboxyamino)imidazole ribonucleotide mutase: purE (GSF67_20470).
- 1-(5'-Phosphoribosyl)-5-amino-4-imidazolecarboxamide => 1-(5'-Phosphoribosyl)-5-formamido-4-imidazolecarboxamide. 10-Formyltetrahydrofolate + 1-(5'-Phosphoribosyl)-5-amino-4-imidazolecarboxamide <=> Tetrahydrofolate + 1-(5'-Phosphoribosyl)-5-formamido-4-imidazolecarboxamide (R04560, EC 2.1.2.3). Catalysed by phosphoribosylaminoimidazolecarboxamide formyltransferase / IMP cyclohydrolase: purH (GSF67_13740).
- 1-(5'-Phosphoribosyl)-5-formamido-4-imidazolecarboxamide <=> IMP. IMP + H2O <=> 1-(5'-Phosphoribosyl)-5-formamido-4-imidazolecarboxamide (R01127, EC 3.5.4.10). Catalysed by phosphoribosylaminoimidazolecarboxamide formyltransferase / IMP cyclohydrolase: purH.
- 5-Hydroxyisourate => 5-Hydroxy-2-oxo-4-ureido-2,5-dihydro-1H-imidazole-5-carboxylate. 5-Hydroxyisourate + H2O <=> 5-Hydroxy-2-oxo-4-ureido-2,5-dihydro-1H-imidazole-5-carboxylate (R06601, EC 3.5.2.17). Catalysed by 5-hydroxyisourate hydrolase: uraH (GSF67_11110).
- (S)-Allantoin <=> Allantoate. (S)-Allantoin + H2O <=> Allantoate (R02425, EC 3.5.2.5). Catalysed by allantoinase: puuE (GSF67_11135).
- IMP => Xanthosine 5'-phosphate. IMP + NAD+ + H2O <=> Xanthosine 5'-phosphate + NADH + H+ (R01130, EC 1.1.1.205). Catalysed by IMP dehydrogenase: guaB (GSF67_01730).
- D-Ribose 5-phosphate => 5-Phospho-alpha-D-ribose 1-diphosphate. ATP + D-Ribose 5-phosphate <=> AMP + 5-Phospho-alpha-D-ribose 1-diphosphate (R01049, EC 2.7.6.1). Catalysed by ribose-phosphate pyrophosphokinase: prs (GSF67_10580).
- AMP => Adenine. AMP + H2O <=> Adenine + D-Ribose 5-phosphate (R00182, EC 3.2.2.4). Catalysed by AMP nucleosidase: amn (GSF67_03735).
- Adenine => Hypoxanthine. Adenine + H2O <=> Hypoxanthine + Ammonia (R01244, EC 3.5.4.2). Catalysed by adenine deaminase: ade (GSF67_10950).
- Hypoxanthine => IMP. IMP + Diphosphate <=> Hypoxanthine + 5-Phospho-alpha-D-ribose 1-diphosphate (R01132, EC 2.4.2.8). Catalysed by hypoxanthine phosphoribosyltransferase: hpt (GSF67_21090).
- dAMP <=> Deoxyadenosine. dAMP + H2O <=> Deoxyadenosine + Orthophosphate (R02088, EC 3.1.3.5). Catalysed by 5'/3'-nucleotidase: surE.
- Deoxyadenosine => Deoxyinosine. Deoxyadenosine + H2O <=> Deoxyinosine + Ammonia (R02556, EC 3.5.4.4). Catalysed by adenosine deaminase: GSF67_14480.
- Adenosine <=> Adenine. Adenosine + Orthophosphate <=> Adenine + alpha-D-Ribose 1-phosphate (R01561, EC 2.4.2.1). Catalysed by purine-nucleoside/S-methyl-5'-thioadenosine phosphorylase / adenosine deaminase: pgeF.
- Xanthine => Xanthosine 5'-phosphate. Xanthosine 5'-phosphate + Diphosphate <=> Xanthine + 5-Phospho-alpha-D-ribose 1-diphosphate (R02142, EC 2.4.2.8). Catalysed by hypoxanthine phosphoribosyltransferase: hpt.
- Xanthosine 5'-phosphate => Xanthosine. Xanthosine 5'-phosphate + H2O <=> Xanthosine + Orthophosphate (R02719, EC 3.1.3.5). Catalysed by 5'/3'-nucleotidase: surE.
- (S)-Allantoin <=> (R)(-)-Allantoin (R03925, EC 5.1.99.3). Catalysed by allantoin racemase: GSF67_16075.
- (S)-Ureidoglycolate <=> Urea + Glyoxylate. (S)-Ureidoglycolate <=> Glyoxylate + Urea (R00776, EC 4.3.2.3). Catalysed by ureidoglycolate lyase: GSF67_05735.
- Urea => HCO3- + Ammonia. Urea + 2 H2O <=> HCO3- + 2 Ammonia (R13420, EC 3.5.1.5). Catalysed by urease subunit alpha: ureC (GSF67_11590); urease subunit beta: GSF67_11610.
- ADP => dADP. dADP + Thioredoxin disulfide + H2O <=> Thioredoxin + ADP (R02017, EC 1.17.4.1). Catalysed by ribonucleoside-diphosphate reductase beta chain: nrdF (GSF67_14150).
- ATP => AMP. ATP + H2O <=> AMP + Diphosphate (R00087, EC 3.6.1.9). Catalysed by nucleoside triphosphate diphosphatase: mazG (GSF67_05945).
- ATP => 3',5'-Cyclic AMP. ATP <=> 3',5'-Cyclic AMP + Diphosphate (R00089, EC 4.6.1.1). Catalysed by adenylate cyclase: GSF67_25650.
- Guanine => GMP. GMP + Diphosphate <=> Guanine + 5-Phospho-alpha-D-ribose 1-diphosphate (R01229, EC 2.4.2.8). Catalysed by hypoxanthine phosphoribosyltransferase: hpt.
- GDP => dGDP. dGDP + Thioredoxin disulfide + H2O <=> GDP + Thioredoxin (R02019, EC 1.17.4.1). Catalysed by ribonucleoside-diphosphate reductase beta chain: nrdF.
- dGTP => dGMP. dGTP + H2O <=> dGMP + Diphosphate (R01855, EC 3.6.1.-). Catalysed by XTP/dITP diphosphohydrolase: rdgB (GSF67_00015).
- dGMP <=> Deoxyguanosine. dGMP + H2O <=> Deoxyguanosine + Orthophosphate (R01968, EC 3.1.3.5). Catalysed by 5'/3'-nucleotidase: surE.
- GTP => GMP. GTP + H2O <=> GMP + Diphosphate (R00426, EC 3.6.1.9). Catalysed by nucleoside triphosphate diphosphatase: mazG.
- GTP => 3',5'-Cyclic GMP. GTP <=> 3',5'-Cyclic GMP + Diphosphate (R00434, EC 4.6.1.1). Catalysed by adenylate cyclase: GSF67_25650.
- ITP => IMP. ITP + H2O <=> IMP + Diphosphate (R00720, EC 3.6.1.66). Catalysed by XTP/dITP diphosphohydrolase: rdgB; nucleoside triphosphate diphosphatase: mazG.
- XTP => Xanthosine 5'-phosphate. XTP + H2O <=> Xanthosine 5'-phosphate + Diphosphate (R02720, EC 3.6.1.66). Catalysed by XTP/dITP diphosphohydrolase: rdgB.
- dITP => 2'-Deoxyinosine 5'-phosphate. dITP + H2O <=> 2'-Deoxyinosine 5'-phosphate + Diphosphate (R03531, EC 3.6.1.66). Catalysed by XTP/dITP diphosphohydrolase: rdgB.
- 2',3'-Cyclic AMP => 3'-AMP. 2',3'-Cyclic AMP + H2O <=> 3'-AMP (R03537, EC 3.1.4.16). Catalysed by 2',3'-cyclic-nucleotide 2'-phosphodiesterase / 3'-nucleotidase: GSF67_04705.
- 3'-AMP => Adenosine. 3'-AMP + H2O <=> Adenosine + Orthophosphate (R01562, EC 3.1.3.6). Catalysed by 2',3'-cyclic-nucleotide 2'-phosphodiesterase / 3'-nucleotidase: GSF67_04705; 5'/3'-nucleotidase: surE.
- 2',3'-Cyclic GMP => Guanosine 3'-phosphate. 2',3'-Cyclic GMP + H2O <=> Guanosine 3'-phosphate (R05135, EC 3.1.4.16). Catalysed by 2',3'-cyclic-nucleotide 2'-phosphodiesterase / 3'-nucleotidase: GSF67_04705.
- Guanosine 3'-phosphate => Guanosine. Guanosine 3'-phosphate + H2O <=> Guanosine + Orthophosphate (R02148, EC 3.1.3.6). Catalysed by 2',3'-cyclic-nucleotide 2'-phosphodiesterase / 3'-nucleotidase: GSF67_04705; 5'/3'-nucleotidase: surE.
- Sulfate => Adenylyl sulfate. ATP + Sulfate <=> Diphosphate + Adenylyl sulfate (R00529, EC 2.7.7.4). Catalysed by sulfate adenylyltransferase subunit 1: cysN (GSF67_02740); sulfate adenylyltransferase subunit 2: cysD (GSF67_02745).

This pathway is Purine metabolism - Agrobacterium sp. CGMCC 11546.
KEGG pathway agrc00230
Class: Metabolism > Nucleotide metabolism

## Modules complete in this genome
- De novo purine biosynthesis, PRPP + glutamine => IMP (M00048)
- PRPP biosynthesis, ribose-5P => PRPP (M00005)
